2,4-dinitrotoluene degradation in an organism or community that the file does not name
Subsystem of metaCycRxns (SysBioChalmers/RAVEN), a genome-scale metabolic model of an organism or community that the file does not name. It holds 7 reactions.

1. R09233, EC 1.14.12.24
   2,4-DNT + NADH + O2 → 4-Methyl-5-nitrocatechol + NAD + Nitrite

2. R09234, EC 1.14.13.210
   4-Methyl-5-nitrocatechol + NADH-P-OR-NOP + O2 → 2-Hydroxy-5-methyl-1,4-benzoquinone + NAD(P)+ + Nitrite + H+ + H2O

3. R09236
   2-Hydroxy-5-methyl-1,4-benzoquinone + NADH + 2 H+ → 2,4,5-THT + NAD

4. R09237
   2,4,5-THT + O2 → 2,4-dihydroxy-5-methyl-6-oxohexa-2,4-dienoate + H+

5. RXN-17165
   2,4-dihydroxy-5-methyl-6-oxohexa-2,4-dienoate → 4-hydroxy-2-keto-5-methyl-6-oxo-3-hexenoate + H+

6. RXN-8824
   4-hydroxy-2-keto-5-methyl-6-oxo-3-hexenoate + H2O → 3-Oxo-2-methylpropanoate + Pyruvate

7. 2-methyl-3-oxopropanoate:NAD+ 3-oxidoreductase (CoA-propanoylating), EC 1.2.1.27
   CoA + 3-Oxo-2-methylpropanoate + NAD + H2O → H2CO3 + NADH + Propionyl-CoA + H+